Glycine, serine, alanine, and threonine metabolism in Enterococcus faecium E0333
Subsystem of AGORA2 Enterococcus faecium E0333, a genome-scale metabolic model of Enterococcus faecium E0333, version 2.01. It holds 8 reactions and 8 genes.

1. aspartate-semialdehyde dehydrogenase, EC 1.2.1.11
   L-Aspartate 4-semialdehyde + NADP+ + phosphate <-> 4-Phospho-L-aspartate + H+ + NADPH  (cytosol)
   Genes: 1138884.3.1104_2.peg

2. aspartate kinase, EC 2.7.2.4
   L-aspartate + ATP <-> 4-Phospho-L-aspartate + ADP  (cytosol)
   Genes: 1138884.3.1105.peg

3. glycine cleavage complex, EC 2.1.2.10
   S-Aminomethyldihydrolipoylprotein + 5,6,7,8-Tetrahydrofolate -> Dihydrolipolprotein + 5,10-Methylenetetrahydrofolate + Ammonium  (cytosol)
   Genes: OGG_RS12065 and unknown gene

4. glycine-cleavage complex, EC 1.8.1.4
   Dihydrolipolprotein + NAD+ -> H+ + Lipoylprotein + NADH  (cytosol)
   Genes: (unknown gene and OGG_RS12065) or unknown genes and OGG_RS12065)

5. Glycine Hydroxymethyltransferase, Reversible, EC 2.1.2.1
   L-serine + 5,6,7,8-Tetrahydrofolate <-> Glycine + H2O + 5,10-Methylenetetrahydrofolate  (cytosol)
   Genes: 1138884.3.2153.peg

6. glycine C-acetyltransferase, EC 2.3.1.29
   Acetyl-CoA + Glycine <-> L-2-amino-3-oxobutanoic acid + CoA  (cytosol)
   Genes: 1138884.3.328_4.peg

7. 3-Phospho-D-glycerateNAD+ 2-oxidoreductase, EC 1.1.1.95
   3-Phospho-D-glycerate + NAD+ <-> 3-phosphonatooxypyruvate(3-) + H+ + NADH  (cytosol)
   Genes: 1138884.3.1550.peg or 1138884.3.2195.peg

8. L-threonine dehydrogenase, EC 1.1.1.103
   NAD+ + L-threonine -> L-2-amino-3-oxobutanoic acid + H+ + NADH  (cytosol)
   Genes: 1138884.3.329.peg

Genes: 1138884.3.1104_2.peg, 1138884.3.1105.peg, OGG_RS12065, 1138884.3.2153.peg, 1138884.3.328_4.peg, 1138884.3.1550.peg, 1138884.3.2195.peg, 1138884.3.329.peg